# Nitrogen metabolism - Plasmodium falciparum Dd2
KEGG pathway pfd00910
Organism: Plasmodium falciparum Dd2 (Eukaryotes > Protists > Alveolates > Apicomplexans)
The steps and any description are KEGG's general ones. This genome's genes are matched to them by orthology.
Class: Metabolism > Energy metabolism

Reactions
L-Glutamate <=> Ammonia. L-Glutamate + NAD+ + H2O <=> 2-Oxoglutarate + Ammonia + NADH + H+ (R00243, EC 1.4.1.2). Catalysed by glutamate dehydrogenase: PFDG_00961.
L-Glutamate <=> Ammonia. L-Glutamate + NADP+ + H2O <=> 2-Oxoglutarate + Ammonia + NADPH + H+ (R00248, EC 1.4.1.4). Catalysed by glutamate dehydrogenase (NADP+): PFDG_00557, PFDG_00941.
L-Glutamine => L-Glutamate. 2 L-Glutamate + NAD+ <=> L-Glutamine + 2-Oxoglutarate + NADH + H+ (R00093, EC 1.4.1.14). Catalysed by glutamate synthase (NADH): PFDG_02810.
